pfal (Chenmengpin/computational-biology): Triacylglycerol Synthesis;Phosphatidylethanolamine and phosphatidylserine metabolism;Utilization of phospholipids
Organism: Plasmodium falciparum 3D7
3 reactions and 1 gene.

reaction | equation | compartment | EC | gene rule | PMID
DGATpf_16_0_18_0_stcoa: diacylglycerolacyltransferase | diacylglycerol(plasmodium,C16:0,C18:0) + Stearoyl-CoA(n-C18:0CoA) → 1-hexadecanoyl-2,3-dioctadecanoyl-sn-glycerol + CoenzymeA | cytosol | - | DGAT [PF3D7_0322300] | -
DGATpf_18_1_18_2_lnlccoa: diacylglycerolacyltransferase | diacylglycerol(plasmodium,C18:1,C18:2) + linoleiccoenzymeA → 1-(9Z-octadecenoyl)-2,3-di-(9Z,12Z-octadecadienoyl)-sn-glycerol + CoenzymeA | cytosol | - | DGAT [PF3D7_0322300] | -
DGATpf_18_0_18_0_ocdcea: diacylglycerol acyl transferase | diacylglycerol(plasmodium,C18:0,C18:0) + Octadecenoyl-CoA(n-C18:1CoA) → 1,2-dioctadecanoyl-3-(9Z-octadecenoyl)-sn-glycerol + CoenzymeA | cytosol | - | DGAT [PF3D7_0322300] | -